Pyrimidine catabolism in Enterococcus faecium EnGen0375
Subsystem of AGORA2 Enterococcus faecium EnGen0375, a genome-scale metabolic model of Enterococcus faecium EnGen0375, version 2.01. It holds 13 reactions and 15 genes.

reaction | equation | compartment | EC | gene rule | PMID
ATP:2-deoxy-5-hydroxymethylcytidine-5-diphosphate phosphotransferase | 2-Deoxy-5-hydroxymethylcytidine-5-diphosphate + ATP <=> 2-Deoxy-5-hydroxymethylcytidine-5-triphosphate + ADP | cytosol | - | WP_002293327.1 | -
dCMP deaminase irreversible | dCMP + H2O + H+ => dUMP + Ammonium | cytosol | - | I575_RS11795 | -
dCTP aminohydrolase (dUMP-forming) | dCTP + 2 H2O => dUMP + Ammonium + Diphosphate | cytosol | - | I575_RS07260 or E6A31_RS00255 | -
Deoxycytidine Deaminase | Deoxycytidine + H2O + H+ => Deoxyuridine + Ammonium | cytosol | 3.5.4.5 | (E6A31_RS00255 or I575_RS07260) or I575_RS17105 | -
NAD dependent dihydoorotic acid dehydrogenase | (S)-dihydroorotate + NAD+ => H+ + NADH + Orotate | cytosol | - | 1138937.4.1542_11.peg or 1138937.4.1543_10.peg | -
Dihydropyrimidinase (5, 6-Dihydrouracil) | 5,6-dihydrouracil + H2O => N-carbamoyl-beta-alaninate + H+ | cytosol | 3.5.2.2 | I575_RS17770 | -
DUTP Diphosphatase | dUTP + H2O => dUMP + H+ + Diphosphate | cytosol | 3.6.1.-, 3.6.1.23, 3.6.1.9 | I575_RS08415 or (E6A31_RS05850 or I575_RS11760) | -
5, 6-Dihydrouracil:NAD+ Oxidoreductase | 5,6-dihydrouracil + NAD+ => H+ + NADH + uracil | cytosol | 1.3.1.1 | E6A31_RS07455 or I575_RS10120 | -
Pyrimidine-Nucleoside Phosphorylase (Uracil) | phosphate + Uridine <=> alpha-D-Ribose 1-phosphate + uracil | cytosol | 2.4.2.2, 2.4.2.3 | I575_RS07270 or E6A31_RS00245 | -
pyrimidine nucleoside phosphorylase cytosine | cytosine + alpha-D-Ribose 1-phosphate <=> Cytidine + phosphate | cytosol | 2.4.2.2 | E6A31_RS00245 or I575_RS07270 | -
Cytidine Deaminase | Cytidine + H2O + H+ => Ammonium + Uridine | cytosol | 3.5.4.5 | (I575_RS07260 or E6A31_RS00255) or I575_RS17105 | -
5, 6-Dihydrothymine:NAD+ Oxidoreductase | H+ + NADH + Thymine => 5,6-dihydrothymine + NAD+ | cytosol | 1.3.1.1 | I575_RS10120 or E6A31_RS07455 | -
Dihydropyrimidinase (Dihydrothymine) | 5,6-dihydrothymine + H2O => 3-Ureidoisobutyrate + H+ | cytosol | 3.5.2.2 | I575_RS17770 | -

Genes: WP_002293327.1, I575_RS07260, E6A31_RS00255, I575_RS17105, I575_RS11795, 1138937.4.1542_11.peg, 1138937.4.1543_10.peg, I575_RS17770, I575_RS08415, E6A31_RS05850, I575_RS11760, E6A31_RS00245, I575_RS07270, E6A31_RS07455, I575_RS10120